# RNA polymerase - Listeria monocytogenes NE dc2014
KEGG pathway lmok03020
Organism: Listeria monocytogenes NE dc2014 (Prokaryotes > Bacteria > Bacilli > Listeria)
Genes are placed on KEGG's reference pathway by orthology. The organism may not use every step.
Class: Genetic Information Processing > Transcription

Genes
- CQ02_13265: DNA-directed RNA polymerase subunit alpha [K03040; EC 2.7.7.6]
- CQ02_01450: DNA-directed RNA polymerase subunit beta [K03043; EC 2.7.7.6]
- CQ02_01455: DNA-directed RNA polymerase subunit beta' [K03046; EC 2.7.7.6]
- CQ02_12990: DNA-directed RNA polymerase subunit delta [K03048]
- CQ02_09480: DNA-directed RNA polymerase subunit omega [K03060; EC 2.7.7.6]
